# De Novo Triacylglycerol Biosynthesis TG(14:0/22:0/22:4(7Z,10Z,13Z,16Z)) (SMP0088308, PW089327)

Organism: Rattus norvegicus
Category: Metabolic
Propagated by homology from PW017223

## Summary
A triglyceride (TG, triacylglycerol, TAG, or triacylglyceride) is an ester derived from glycerol and three fatty acids. Triglycerides are the main constituents of body fat in humans and other animals, as well as vegetable fat. They are also present in the blood to enable the bidirectional transference of adipose fat and blood glucose from the liver, and are a major component of human skin oils (Wikipedia). De novo biosynthesis of triglycerides is also known as the phosphatidic acid pathway, and it is mainly associated with the liver and adipose tissue. All membrane-localized enzymes are coloured dark green in the image. First, dihydroxyacetone phosphate (or glycerone phosphate) from glycolysis is used by the cytosolic enzyme glycerol-3-phosphate dehydrogenase [NAD(+)] to synthesize sn-glycerol 3-phosphate. Second, the mitochondrial outer membrane enzyme glycerol-3-phosphate acyltransferase esterifies an acyl-group to the sn-1 position of sn-glycerol 3-phosphate to form 1-acyl-sn-glycerol 3-phosphate (lysophosphatidic acid or LPA). The next three steps are localized to the endoplasmic reticulum membrane. The enzyme 1-acyl-sn-glycerol-3-phosphate acyltransferase converts LPA into phosphatidic acid (1,2-diacyl-sn-glycerol 3-phosphate) by esterifying an acyl-group to the sn-2 position of the glycerol backbone. Next, magnesium-dependent phosphatidate phosphatase catalyzes the conversion of phosphatidic acid into diacylglycerol. Last, the enzyme diacylglycerol O-acyltransferase synthesizes triacylglycerol from diacylglycerol and a fatty acyl-CoA.

## Steps
1. NADH + Dihydroxyacetone phosphate + Hydrogen Ion => NAD + Glycerol 3-phosphate; catalysed by Glycerol-3-phosphate dehydrogenase [NAD(+)], cytoplasmic (Gpd1l)
2. Tetradecanoyl-CoA + Glycerol 3-phosphate => Coenzyme A + LPA(14:0/0:0); catalysed by Glycerol-3-phosphate acyltransferase 2, mitochondrial (Gpat2)
3. Transport: LPA(14:0/0:0) [Mitochondrial Outer Membrane] => LPA(14:0/0:0) [Endoplasmic Reticulum Membrane]
4. LPA(14:0/0:0) + Docosanoyl-CoA => Coenzyme A + PA(14:0/22:0); catalysed by 1-acylglycerol-3-phosphate O-acyltransferase 1
5. Water + PA(14:0/22:0) => DG(14:0/22:0/0:0) + Phosphate; catalysed by Lipin 2
6. DG(14:0/22:0/0:0) + Adrenoyl-CoA => TG(14:0/22:0/22:4(7Z,10Z,13Z,16Z)) + Coenzyme A; catalysed by Diacylglycerol O-acyltransferase (Dgat1)

## Linked pathways
Glycolysis via Dihydroxyacetone phosphate

## Proteins
Glycerol-3-phosphate dehydrogenase [NAD(+)] (Gpd1l, D3ZAP9); Glycerol-3-phosphate acyltransferase 2, mitochondrial (Gpat2, D3ZI76); 1-acylglycerol-3-phosphate O-acyltransferase 1; Lipin 2; Diacylglycerol O-acyltransferase 1 (Dgat1, Q9ERM3)

## Metabolites
Adrenoyl-CoA; Coenzyme A; DG(14:0/22:0/0:0); Dihydroxyacetone phosphate; Docosanoyl-CoA; Glycerol 3-phosphate; Hydrogen Ion; LPA(14:0/0:0); NAD; NADH; PA(14:0/22:0); Phosphate; TG(14:0/22:0/22:4(7Z,10Z,13Z,16Z)); Tetradecanoyl-CoA; Water